Transport [vm, gm] in Saccharomyces cerevisiae S288C
Subsystem of The Consensus Genome-Scale Metabolic Model of Yeast (cumbof/muODE), a genome-scale metabolic model of Saccharomyces cerevisiae S288C. It holds 8 reactions.

reaction | equation | compartment | EC | gene rule | PMID
r_3941: 1-phosphatidyl-1D-myo-inositol 3-phosphate (1-16:0, 2-16:1) transport, vacuolar membrane-Golgi membrane | 1-phosphatidyl-1D-myo-inositol 3-phosphate (1-16:0, 2-16:1) [vacuolar membrane] <=> 1-phosphatidyl-1D-myo-inositol 3-phosphate (1-16:0, 2-16:1) [Golgi membrane] | several | - | - | -
r_3942: 1-phosphatidyl-1D-myo-inositol 3-phosphate (1-16:1, 2-16:1) transport, vacuolar membrane-Golgi membrane | 1-phosphatidyl-1D-myo-inositol 3-phosphate (1-16:1, 2-16:1) [vacuolar membrane] <=> 1-phosphatidyl-1D-myo-inositol 3-phosphate (1-16:1, 2-16:1) [Golgi membrane] | several | - | - | -
r_3943: 1-phosphatidyl-1D-myo-inositol 3-phosphate (1-18:0, 2-16:1) transport, vacuolar membrane-Golgi membrane | 1-phosphatidyl-1D-myo-inositol 3-phosphate (1-18:0, 2-16:1) [vacuolar membrane] <=> 1-phosphatidyl-1D-myo-inositol 3-phosphate (1-18:0, 2-16:1) [Golgi membrane] | several | - | - | -
r_3944: 1-phosphatidyl-1D-myo-inositol 3-phosphate (1-18:1, 2-16:1) transport, vacuolar membrane-Golgi membrane | 1-phosphatidyl-1D-myo-inositol 3-phosphate (1-18:1, 2-16:1) [vacuolar membrane] <=> 1-phosphatidyl-1D-myo-inositol 3-phosphate (1-18:1, 2-16:1) [Golgi membrane] | several | - | - | -
r_3945: 1-phosphatidyl-1D-myo-inositol 3-phosphate (1-16:0, 2-18:1) transport, vacuolar membrane-Golgi membrane | 1-phosphatidyl-1D-myo-inositol 3-phosphate (1-16:0, 2-18:1) [vacuolar membrane] <=> 1-phosphatidyl-1D-myo-inositol 3-phosphate (1-16:0, 2-18:1) [Golgi membrane] | several | - | - | -
r_3946: 1-phosphatidyl-1D-myo-inositol 3-phosphate (1-16:1, 2-18:1) transport, vacuolar membrane-Golgi membrane | 1-phosphatidyl-1D-myo-inositol 3-phosphate (1-16:1, 2-18:1) [vacuolar membrane] <=> 1-phosphatidyl-1D-myo-inositol 3-phosphate (1-16:1, 2-18:1) [Golgi membrane] | several | - | - | -
r_3947: 1-phosphatidyl-1D-myo-inositol 3-phosphate (1-18:0, 2-18:1) transport, vacuolar membrane-Golgi membrane | 1-phosphatidyl-1D-myo-inositol 3-phosphate (1-18:0, 2-18:1) [vacuolar membrane] <=> 1-phosphatidyl-1D-myo-inositol 3-phosphate (1-18:0, 2-18:1) [Golgi membrane] | several | - | - | -
r_3948: 1-phosphatidyl-1D-myo-inositol 3-phosphate (1-18:1, 2-18:1) transport, vacuolar membrane-Golgi membrane | 1-phosphatidyl-1D-myo-inositol 3-phosphate (1-18:1, 2-18:1) [vacuolar membrane] <=> 1-phosphatidyl-1D-myo-inositol 3-phosphate (1-18:1, 2-18:1) [Golgi membrane] | several | - | - | -